One subsystem of 12633 (SBRG/Pseudomonas_putida_GEMs), a genome-scale metabolic model of an organism or community that the file does not name: 74 reactions and 79 genes.
The model file names no subsystems; reactions are grouped by the subsystem or pathway that their identifiers have in BiGG, VMH, KEGG or MetaCyc, so a group may be only a fragment of its pathway.

- 2 Aerobactin + Flavin adenine dinucleotide reduced => 2 Aerobactin minus Fe3 + Flavin adenine dinucleotide oxidized + 2 Fe2+ + 2 H+ in the cytosol. aerobactin reductase, no gene assigned.
- Aerobactin minus Fe3 [cytosol] + H+ [compartment p] => Aerobactin minus Fe3 [compartment p] + H+ [cytosol]. aerobactin secretion to periplasm, no gene assigned.
- Fe2+ [cytosol] + H+ [compartment p] => Fe2+ [compartment p] + H+ [cytosol]. iron Fe2 transport out via proton antiport periplasm, encoded by PP_4774.
- 4 Fe2+ + 4 H+ + O2 => 4 Iron (Fe3+) + 2 H2O in the compartment p. ferroxidase (EC 1.16.3.1), encoded by PP_2205 or PP_1082.
- ATP [cytosol] + Iron (Fe3+) [compartment p] + H2O [cytosol] => ADP [cytosol] + Iron (Fe3+) [cytosol] + H+ [cytosol] + Phosphate [cytosol]. iron III transport via ABC system periplasm to cytoplasm (EC 3.6.3.30), encoded by (PP_4881 and PP_4882 and PP_1078) or (PP_5196 and PP_5195 and PP_1078).
- 2 Aerobactin + Reduced FMN => 2 Aerobactin minus Fe3 + 2 Fe2+ + FMN + 2 H+ in the cytosol. aerobactin reductase, no gene assigned.
- Aerobactin minus Fe3 + Iron (Fe3+) => Aerobactin in the extracellular space. aerobactin Fe loading reaction spontaneous, encoded by PP_s0001.
- Calcium [cytosol] + Sodium [compartment p] <=> Calcium [compartment p] + Sodium [cytosol]. calcium sodium antiporter 11, encoded by PP_0928.
- 2 Chloride [compartment p] + H+ [cytosol] => 2 Chloride [cytosol] + H+ [compartment p]. chloride transport out via proton antiport 21 periplasm, encoded by PP_3959.
- Reduced FMN + Isethionic acid + O2 => FMN + Glycolaldehyde + H2O + H+ + Sulfite in the cytosol. FMNH2 dependent monooxygenase (EC 1.14.14.5), encoded by PP_0238 or PP_2765 or PP_3219. MetaNetX MNXR99486.
- Reduced FMN + Methanesulfonate + O2 => Formaldehyde + FMN + H2O + H+ + Sulfite in the cytosol. FMNH2 dependent monooxygenase methanesulfonate (EC 1.14.14.34, 1.14.14.5, 1.14.14.), encoded by PP_0238. MetaNetX MNXR99488.
- Ethanesulfonate + Reduced FMN + O2 => Acetaldehyde + FMN + H2O + H+ + Sulfite in the cytosol. FMNH2 dependent monooxygenase ethanesulfonate, encoded by PP_0238. MetaNetX MNXR99490.
- Butanesulfonate + Reduced FMN + O2 => Butanal + FMN + H2O + H+ + Sulfite in the cytosol. FMNH2 dependent monooxygenase butanesulfonate (EC 1.14.14.5), encoded by PP_0238. MetaNetX MNXR99492.
- Reduced FMN + O2 + Sulfoacetate => FMN + Glyoxylate + H2O + H+ + Sulfite in the cytosol. FMNH2 dependent monooxygenase sulfoacetate, encoded by PP_0238. MetaNetX MNXR99496.
- ATP [cytosol] + Fe(III)dicitrate [compartment p] + H2O [cytosol] => ADP [cytosol] + 2 Citrate [cytosol] + Iron (Fe3+) [cytosol] + H+ [cytosol] + Phosphate [cytosol]. iron transport from ferric dicitrate via ABC system periplasm, encoded by PP_2417 and PP_2416 and PP_2418.
- ATP [cytosol] + Ferrichrome [compartment p] + H2O [cytosol] => ADP [cytosol] + Ferrichrome [cytosol] + H+ [cytosol] + Phosphate [cytosol]. ferrichrome transport via ABC system periplasm (EC 3.6.3.34), encoded by PP_2417 and PP_2416 and PP_2418.
- Flavin adenine dinucleotide reduced + 2 Ferrichrome => Flavin adenine dinucleotide oxidized + 2 Fe2+ + 2 Ferrichrome minus Fe(III) + 2 H+ in the cytosol. Ferrichrome reductase, no gene assigned.
- Ferrichrome minus Fe(III) [cytosol] + H+ [compartment p] => Ferrichrome minus Fe(III) [compartment p] + H+ [cytosol]. ferrichrome minus Fe secretion to periplasm, no gene assigned.
- Ferrichrome minus Fe(III) [compartment p] + H+ [compartment p] => Ferrichrome minus Fe(III) [extracellular space] + H+ [cytosol]. ferrichrome minus Fe secretion to extracellular, no gene assigned.
- Iron (Fe3+) + Ferrichrome minus Fe(III) => Ferrichrome in the extracellular space. ferrichrome Fe III loading reaction spontaneous, encoded by PP_s0001.
- 2 Ferrichrome + Reduced FMN => 2 Fe2+ + 2 Ferrichrome minus Fe(III) + FMN + 2 H+ in the cytosol. Ferrichrome reductase, no gene assigned.
- ATP [cytosol] + Fe-enterobactin [compartment p] + H2O [cytosol] => ADP [cytosol] + Fe-enterobactin [cytosol] + H+ [cytosol] + Phosphate [cytosol]. Fe enterobactin transport via ABC system periplasm (EC 3.6.3.34), no gene assigned. MetaNetX MNXR99546.
- Flavin adenine dinucleotide reduced + 2 Fe-enterobactin => 2 Enterochelin + Flavin adenine dinucleotide oxidized + 2 Fe2+ + 2 H+ in the cytosol. Fe enterobactin reduction Fe III unloading, no gene assigned. MetaNetX MNXR99543.
- 2 Fe-enterobactin + Reduced FMN => 2 Enterochelin + 2 Fe2+ + FMN + 2 H+ in the cytosol. Fe enterobactin reduction Fe III unloading, no gene assigned. MetaNetX MNXR99544.
- Enterochelin [compartment p] + H+ [compartment p] => Enterochelin [extracellular space] + H+ [cytosol]. enterochelin transport secretion periplasm, no gene assigned.
- Enterochelin + Iron (Fe3+) => Fe-enterobactin in the extracellular space. enterobactin Fe III binding spontaneous, encoded by PP_s0001. MetaNetX MNXR99547.
- ATP [cytosol] + Generic ferrioxamine-Fe-III [compartment p] + H2O [cytosol] => ADP [cytosol] + Generic ferrioxamine-Fe-III [cytosol] + H+ [cytosol] + Phosphate [cytosol]. ferroxamine transport via ABC system periplasm, encoded by PP_2417 and PP_2416 and PP_2418. MetaNetX MNXR99556.
- Flavin adenine dinucleotide reduced + 2 Generic ferrioxamine-Fe-III => Flavin adenine dinucleotide oxidized + 2 Fe2+ + 2 Ferroxamine minus Fe(3) + 2 H+ in the cytosol. ferroxamine reductase, no gene assigned. MetaNetX MNXR99551.
- Ferroxamine minus Fe(3) [cytosol] + H+ [compartment p] => Ferroxamine minus Fe(3) [compartment p] + H+ [cytosol]. ferroxamine minus Fe3 secretion to periplasm, no gene assigned.
- Ferroxamine minus Fe(3) [compartment p] + H+ [compartment p] => Ferroxamine minus Fe(3) [extracellular space] + H+ [cytosol]. ferroxamine minus Fe3 secretion to extracellular, no gene assigned.
- Iron (Fe3+) + Ferroxamine minus Fe(3) => Generic ferrioxamine-Fe-III in the extracellular space. ferroxamine Fe3 loading reaction spontaneous, encoded by PP_s0001. MetaNetX MNXR99557.
- 2 Generic ferrioxamine-Fe-III + Reduced FMN => 2 Fe2+ + 2 Ferroxamine minus Fe(3) + FMN + 2 H+ in the cytosol. ferroxamine reductase, no gene assigned. MetaNetX MNXR99552.
- Hydrogen sulfide + 2 O2 => 2 H+ + Sulfate in the cytosol. Hydrogen sulfide oxidation, encoded by PP_s0001. MetaNetX MNXR115955.
- H+ [compartment p] + Mercury charged 2 [cytosol] => H+ [cytosol] + Mercury charged 2 [compartment p]. mercury Hg2 transport out via proton antiport periplasm, encoded by PP_4774.
- Magnesium [compartment p] => Magnesium [cytosol]. magnesium 2 transport in via diffusion, encoded by PP_4471 or PP_1843.
- ATP [cytosol] + H2O [cytosol] + Magnesium [compartment p] => ADP [cytosol] + H+ [cytosol] + Magnesium [cytosol] + Phosphate [cytosol]. Magnesium Mg2 ABC transporter ubtake periplasm (EC 3.6.3.2), encoded by PP_2645.
- ATP [cytosol] + H2O [cytosol] + Molybdate [compartment p] => ADP [cytosol] + H+ [cytosol] + Molybdate [cytosol] + Phosphate [cytosol]. molybdate transport via ABC system periplasm (EC 3.6.3.29), encoded by PP_3828 and PP_3829 and PP_3830.
- 3 H+ [compartment p] + 2 Sodium [cytosol] => 3 H+ [cytosol] + 2 Sodium [compartment p]. sodium proton antiporter HNA is 15 periplasm, encoded by PP_4031.
- 2 H+ [compartment p] + Sodium [cytosol] => 2 H+ [cytosol] + Sodium [compartment p]. sodium proton antiporter HNA is 2 periplasm, encoded by PP_1132.
- H+ [compartment p] + Sodium [cytosol] => H+ [cytosol] + Sodium [compartment p]. sodium transport out via proton antiport cytoplasm to periplasm, encoded by PP_2230 and PP_2229 and PP_2228 and PP_2227 and PP_2226 and PP_2225.
- Ammonium [compartment p] <=> Ammonium [cytosol]. ammonia reversible transport periplasm, encoded by PP_5233 or PP_2106.
- H+ [compartment p] + Nitrite [compartment p] <=> H+ [cytosol] + Nitrite [cytosol]. nitrite transport in via proton symport reversible periplasm, encoded by yfdC or PP_2092.
- Nitric oxide [compartment p] <=> Nitric oxide [cytosol]. NO transport diffusion, no gene assigned.
- O2 [compartment p] <=> O2 [cytosol]. o2 transport via diffusion periplasm, encoded by PP_s0001.
- H+ [compartment p] + Phosphate [compartment p] <=> H+ [cytosol] + Phosphate [cytosol]. phosphate reversible transport via symport periplasm, encoded by PP_1373 or PP_4103.
- ATP [cytosol] + H2O [cytosol] + Phosphate [compartment p] => ADP [cytosol] + H+ [cytosol] + 2 Phosphate [cytosol]. phosphate transport via ABC system uptake periplasm (EC 3.6.3.27), encoded by (PP_2658 and PP_2659 and PP_2657 and PP_2656) or (PP_5327 and PP_5326 and PP_5328 and PP_5329).
- ATP [cytosol] + H2O [cytosol] + Selenate [compartment p] => ADP [cytosol] + H+ [cytosol] + Phosphate [cytosol] + Selenate [cytosol]. selenatenate transport via ABC system periplasm, encoded by (PP_0233 and PP_0232 and PP_0231) or (PP_0237 and PP_0240 and PP_0239) or (PP_5168 and PP_5171 and PP_5170 and PP_4305) or (PP_5168 and PP_5171 and PP_5170 and PP_5169).
- Sulfur dioxide [compartment p] <=> Sulfur dioxide [cytosol]. SO2 transport via diffusion periplasm, encoded by PP_s0001.
- H+ [compartment p] + Sulfate [compartment p] => H+ [cytosol] + Sulfate [cytosol]. sulfate transport in via proton symport periplasm to cytoplasm, encoded by PP_0718 or PP_1407.
- ATP [cytosol] + H2O [cytosol] + Sulfate [compartment p] => ADP [cytosol] + H+ [cytosol] + Phosphate [cytosol] + Sulfate [cytosol]. sulfate transport via ABC system periplasm (EC 3.6.3.25), encoded by (PP_5168 and PP_5171 and PP_5170 and PP_5169) or (PP_5168 and PP_5170 and PP_5169 and PP_4305).
- ATP [cytosol] + H2O [cytosol] + Thiosulfate [compartment p] => ADP [cytosol] + H+ [cytosol] + Phosphate [cytosol] + Thiosulfate [cytosol]. thiosulfate transport via ABC system periplasm (EC 3.6.3.25), encoded by (PP_5168 and PP_5171 and PP_5170 and PP_5169) or (PP_5168 and PP_5170 and PP_5169 and PP_4305).
- ATP [cytosol] + H2O [cytosol] + Tungstate [compartment p] => ADP [cytosol] + H+ [cytosol] + Phosphate [cytosol] + Tungstate [cytosol]. tungstate transport via ABC system periplasm (EC 3.6.3.55), encoded by PP_3828 and PP_3829 and PP_3830.
- Arsenate + 2 Reduced glutathione => Arsenite + Oxidized glutathione + H2O in the cytosol. arsenate reductase (EC 1.20.4.1), encoded by 12633_01215 or 12633_02279. MetaNetX MNXR96114.
- ATP [cytosol] + Cadmium [cytosol] + H2O [cytosol] => ADP [cytosol] + Cadmium [compartment p] + H+ [cytosol] + Phosphate [cytosol]. Cadmium Cd2 ABC transporter periplasm (EC 3.6.3.3, 3.6.3.46), encoded by PP_5139.
- Cadmium [compartment p] => Cadmium [cytosol]. cadmium 2 transport in via permease no H, no gene assigned.
- Cadmium [cytosol] + H+ [compartment p] => Cadmium [compartment p] + H+ [cytosol]. cadmium Cd2 transport out via proton antiport periplasm, encoded by PP_4774.
- Co2+ [cytosol] + H+ [compartment p] => Co2+ [compartment p] + H+ [cytosol]. cobalt Co2 transport out via proton antiport periplasm, encoded by PP_4774.
- Co2+ [compartment p] => Co2+ [cytosol]. cobalt transport in via permease no H, encoded by PP_2955 or PP_1843.
- ATP [cytosol] + Copper [cytosol] + H2O [cytosol] => ADP [cytosol] + Copper [compartment p] + H+ [cytosol] + Phosphate [cytosol]. Copper Cu2 ABC transporter periplasm (EC 3.6.3, 3.6.3.4), encoded by PP_0586.
- Copper [compartment p] => Copper [cytosol]. copper transport in via permease no H, no gene assigned.
- ATP [cytosol] + H2O [cytosol] + Potassium [compartment p] => ADP [cytosol] + H+ [cytosol] + Potassium [cytosol] + Phosphate [cytosol]. Potassium ABC transporter periplasm (EC 3.6.3.10, 3.6.3.12), encoded by PP_4161 and PP_4160 and PP_4159.
- H+ [compartment p] + Potassium [cytosol] => H+ [cytosol] + Potassium [compartment p]. potassium transport out via proton antiport periplasm, encoded by PP_5246 or PP_5066 or (PP_2230 and PP_2229 and PP_2228 and PP_2227 and PP_2226 and PP_2225) or PP_0713.
- H+ [compartment p] + Potassium [compartment p] => H+ [cytosol] + Potassium [cytosol]. potassium transport in via proton symport periplasm, encoded by PP_1200 or (PP_0065 and PP_4507).
- H+ [compartment p] + Manganese [cytosol] => H+ [cytosol] + Manganese [compartment p]. manganese Mn2 transport out via proton antiport periplasm, encoded by PP_4774. MetaNetX MNXR101669.
- ATP [cytosol] + H2O [cytosol] + Manganese [compartment p] => ADP [cytosol] + H+ [cytosol] + Manganese [cytosol] + Phosphate [cytosol]. manganese transport via ABC system periplasm (EC 3.6.3.35), encoded by PP_3801 and PP_3802 and PP_3803.
- H+ [compartment p] + Nickel [cytosol] => H+ [cytosol] + Nickel [compartment p]. nickle Ni2 transport out via proton antiport periplasm, encoded by PP_4774. MetaNetX MNXR101956.
- Nickel [compartment p] => Nickel [cytosol]. nickel 2 transport in via permease no H, encoded by PP_1843.
- ATP [cytosol] + H2O [cytosol] + Nickel [compartment p] => ADP [cytosol] + H+ [cytosol] + Nickel [cytosol] + Phosphate [cytosol]. nickel transport via ABC system uptake periplasm (EC 3.6.3.24), encoded by PP_2645.
- 4 Reduced glutathione + 2 H+ + Selenite => Selenodiglutathione + Oxidized glutathione + 3 H2O in the cytosol. selenate glutathione reductase, no gene assigned. MetaNetX MNXR104319.
- Selenodiglutathione + H+ + Nicotinamide adenine dinucleotide phosphate - reduced => Glutathiolselenolate + Reduced glutathione + Nicotinamide adenine dinucleotide phosphate in the cytosol. selenate glutathione reductase II, no gene assigned. MetaNetX MNXR104319.
- Glutathiolselenolate + Nicotinamide adenine dinucleotide phosphate - reduced => Reduced glutathione + Nicotinamide adenine dinucleotide phosphate + Selenide in the cytosol. selenate glutathione reductase III, no gene assigned. MetaNetX MNXR104320.
- ATP [cytosol] + H2O [cytosol] + Zinc [cytosol] => ADP [cytosol] + H+ [cytosol] + Phosphate [cytosol] + Zinc [compartment p]. Zinc Zn2 ABC transporter efflux periplasm (EC 3.6.3.5), encoded by PP_0041 or PP_5139.
- ATP [cytosol] + H2O [cytosol] + Zinc [compartment p] => ADP [cytosol] + H+ [cytosol] + Phosphate [cytosol] + Zinc [cytosol]. zinc Zn2 transport via ABC system periplasm (EC 3.6.3.5), encoded by (PP_0120 and PP_0117 and PP_0118) or (PP_3801 and PP_3802 and PP_3803).
- H+ [compartment p] + Zinc [cytosol] => H+ [cytosol] + Zinc [compartment p]. zinc Zn2 transport out via proton antiport periplasm, encoded by PP_4774.

Subsystem: Inorganic Ion Transport and Metabolism